modelKMX_galactosidase (edkerk/pcSecYeastSpecies): Reactions with no subsystem (part 29 of 113)
Organism: an organism or community that the file does not name
17129 reactions and 738 genes.

- 2 GDP-alpha-D-mannose[Golgi] + KLMA 40267 OG M1 M8[Golgi] -> 2 GDP[Golgi] + KLMA 40267 OG M1 M8 GNG G1[Golgi] in the Golgi. KLMA 40267 OG M1 M8 GLNG Golgi N linked glycosylation I sec Och1p complex, no gene assigned.
- 2 GDP-alpha-D-mannose[Golgi] + KLMA 40267 OG M1 M8 GNG G1[Golgi] -> 2 GDP[Golgi] + KLMA 40267 OG M1 M8 GNG G2[Golgi] in the Golgi. KLMA 40267 OG M1 M8 GLNG Golgi N linked glycosylation II sec MPOLI complex, no gene assigned.
- 15.6 GDP-alpha-D-mannose[Golgi] + KLMA 40267 OG M1 M8 GNG G2[Golgi] -> 15.6 GDP[Golgi] + KLMA 40267 OG M1 M8 GNG G3[Golgi] in the Golgi. KLMA 40267 OG M1 M8 GLNG Golgi N linked glycosylation III sec MPoLII complex, no gene assigned.
- 2 GDP-alpha-D-mannose[Golgi] + KLMA 40267 OG M1 M8 GNG G3[Golgi] -> 2 GDP[Golgi] + KLMA 40267 OG M1 M8 GNG G4[Golgi] in the Golgi. KLMA 40267 OG M1 M8 GLNG Golgi N linked glycosylation II sec Mnn1p Mnn2p Mnn5p complex, no gene assigned.
- 3 GDP-alpha-D-mannose[Golgi] + KLMA 40267 OG M1 M8 GNG G4[Golgi] -> 3 GDP[Golgi] + KLMA 40267 OG M1 M8 GNG G4 GOG G1[Golgi] in the Golgi. KLMA 40267 OG M1 M8 GNG G4 GLOG Golgi O linked manosylation I sec Kre2p ktr1p ktr3p complex, no gene assigned.
- 2 GDP-alpha-D-mannose[Golgi] + KLMA 40267 OG M1 M8 GNG G4 GOG G1[Golgi] -> 2 GDP[Golgi] + KLMA 40267 OG M1 M8 GNG G4 GOG G2[Golgi] in the Golgi. KLMA 40267 OG M1 M8 GNG G4 GLOG Golgi O linked manosylation II sec Mnn1p complex, no gene assigned.
- KLMA 40267 OG M1 M8 GNG G4 GOG G2[Golgi] -> KLMA 40267 OG M1 M8 GNG G4 GOG G2 mature[Golgi] in the Golgi. KLMA_40267_OG_M1_M8_GNG_G4_GOG_G2 Mature, no gene assigned.
- KLMA 40267 OG M1 M8 GNG G4 GOG G2 mature[Golgi] -> KLMA 40267 folding[Golgi] in the Golgi. KLMA 40267 OG M1 M8 GNG G4 GOG G2 mature transportFromGolgiToOthercompartment, no gene assigned.
- KLMA 40267 folding[Golgi] -> sec Och1p complex[Golgi] in the Golgi. sec_Och1p_complex_formation, no gene assigned.
- KLMA_40309_misf -> KLMA_40309_misf_G1 in the endoplasmic reticulum. KLMA_40309_ERAD2B, no gene assigned.
- KLMA_40309_misf_G1 -> KLMA_40309_misf_G2 in the endoplasmic reticulum. KLMA_40309_ER no real function3, no gene assigned.
- KLMA_40309_misf_G2 -> KLMA_40309_misf_G3 in the endoplasmic reticulum. KLMA_40309_ER no real function4, no gene assigned.
- KLMA_40309_misf_G3 -> KLMA_40309_misf_G4 in the endoplasmic reticulum. KLMA 40309 GPImisfoldII, no gene assigned.
- KLMA_40309_misf_G4 -> KLMA_40309_misf_G5 in the endoplasmic reticulum. KLMA 40309 sec Cue1p Ubc6p Ubc7p Hrd1p Hrd3p Der1p complex, no gene assigned.
- KLMA_40309_misf_G4 -> KLMA_40309_misf_G5 in the endoplasmic reticulum. KLMA_40309_ERADM2_sec_Cue1p_Ubc6p_Ubc7p_Doa10p_complex, no gene assigned.
- KLMA 40309 misf G6 -> KLMA 40309 misfolding in the cytoplasm. KLMA 40309 ERAD sec Dsk2p Rad23p Uba1p complex, no gene assigned.
- KLMA 40309 misfolding -> KLMA 40309 subunit in the cytoplasm. KLMA_40309_degradation_misfolding_c, no gene assigned.
- 256 ATP + 256 H2O + KLMA 40309 subunit -> 256 H+ + 256 ADP + 256 phosphate + 8 L-glycine + 26 L-serine + 9 L-glutamate + 9 L-glutamine + 11 L-aspartate + 10 L-alanine + 9 L-asparagine + 11 L-arginine + 9 L-threonine + 2 L-cysteine + L-tryptophan + 2 L-methionine + 27 L-leucine + 15 L-valine + 7 L-isoleucine + 16 L-lysine + 9 L-proline + 6 L-histidine + 5 L-phenylalanine + 6 L-tyrosine in the cytoplasm. r_KLMA_40309_subunit_degradation, no gene assigned.
- KLMA_40309_misf -> KLMA_40309_misf2 in the endoplasmic reticulum. KLMA_40309_cycle_accumulation, no gene assigned.
- KLMA_40309[Golgi] -> KLMA 40309 mature[Golgi] in the Golgi. KLMA_40309 Mature, no gene assigned.
- KLMA_40337_OG_M1_M9_misf -> KLMA_40337_OG_M1_M9_misf_G1 in the endoplasmic reticulum. KLMA 40337 OG M1 M9 ERAD2B, no gene assigned.
- KLMA_40337_OG_M1_M9_misf_G3 -> KLMA_40337_OG_M1_M9_misf_G4 in the endoplasmic reticulum. KLMA 40337 OG M1 M9 GPImisfoldII, no gene assigned.
- KLMA_40337_OG_M1_M9_misf_G4 -> KLMA_40337_OG_M1_M9_misf_G5 in the endoplasmic reticulum. KLMA_40337_OG_M1_M9_Survaliancecplx formation of misfoled protein_Yos9p_Hrd3p_Hrd1p_Usa1p_Der1p, no gene assigned.
- KLMA 40337 misfolding -> KLMA 40337 subunit in the cytoplasm. KLMA_40337_degradation_misfolding_c, no gene assigned.
- 1072 ATP + 1072 H2O + KLMA 40337 subunit -> 1072 H+ + 1072 ADP + 1072 phosphate + 27 L-glycine + 64 L-serine + 43 L-glutamate + 37 L-glutamine + 42 L-aspartate + 39 L-alanine + 38 L-asparagine + 45 L-arginine + 36 L-threonine + 11 L-cysteine + 26 L-tryptophan + 25 L-methionine + 98 L-leucine + 48 L-valine + 49 L-isoleucine + 53 L-lysine + 27 L-proline + 21 L-histidine + 59 L-phenylalanine + 38 L-tyrosine in the cytoplasm. r_KLMA_40337_subunit_degradation, no gene assigned.
- KLMA_40337_OG_M1_M9_misf -> KLMA_40337_OG_M1_M9_misf2 in the endoplasmic reticulum. KLMA 40337 OG M1 M9 cycle accumulation, no gene assigned.
- 2 GDP-alpha-D-mannose[Golgi] + KLMA 40337 OG M1 M8[Golgi] -> 2 GDP[Golgi] + KLMA 40337 OG M1 M8 GNG G1[Golgi] in the Golgi. KLMA 40337 OG M1 M8 GLNG Golgi N linked glycosylation I sec Och1p complex, no gene assigned.
- 2 GDP-alpha-D-mannose[Golgi] + KLMA 40337 OG M1 M8 GNG G1[Golgi] -> 2 GDP[Golgi] + KLMA 40337 OG M1 M8 GNG G2[Golgi] in the Golgi. KLMA 40337 OG M1 M8 GLNG Golgi N linked glycosylation II sec MPOLI complex, no gene assigned.
- 15.6 GDP-alpha-D-mannose[Golgi] + KLMA 40337 OG M1 M8 GNG G2[Golgi] -> 15.6 GDP[Golgi] + KLMA 40337 OG M1 M8 GNG G3[Golgi] in the Golgi. KLMA 40337 OG M1 M8 GLNG Golgi N linked glycosylation III sec MPoLII complex, no gene assigned.
- 2 GDP-alpha-D-mannose[Golgi] + KLMA 40337 OG M1 M8 GNG G3[Golgi] -> 2 GDP[Golgi] + KLMA 40337 OG M1 M8 GNG G4[Golgi] in the Golgi. KLMA 40337 OG M1 M8 GLNG Golgi N linked glycosylation II sec Mnn1p Mnn2p Mnn5p complex, no gene assigned.
- 3 GDP-alpha-D-mannose[Golgi] + KLMA 40337 OG M1 M8 GNG G4[Golgi] -> 3 GDP[Golgi] + KLMA 40337 OG M1 M8 GNG G4 GOG G1[Golgi] in the Golgi. KLMA 40337 OG M1 M8 GNG G4 GLOG Golgi O linked manosylation I sec Kre2p ktr1p ktr3p complex, no gene assigned.
- 2 GDP-alpha-D-mannose[Golgi] + KLMA 40337 OG M1 M8 GNG G4 GOG G1[Golgi] -> 2 GDP[Golgi] + KLMA 40337 OG M1 M8 GNG G4 GOG G2[Golgi] in the Golgi. KLMA 40337 OG M1 M8 GNG G4 GLOG Golgi O linked manosylation II sec Mnn1p complex, no gene assigned.
- KLMA 40337 OG M1 M8 GNG G4 GOG G2[Golgi] -> KLMA 40337 OG M1 M8 GNG G4 GOG G2 mature[Golgi] in the Golgi. KLMA_40337_OG_M1_M8_GNG_G4_GOG_G2 Mature, no gene assigned.
- KLMA_40343_OG_M1_M9_misf -> KLMA_40343_OG_M1_M9_misf_G1 in the endoplasmic reticulum. KLMA 40343 OG M1 M9 ERAD2B, no gene assigned.
- KLMA_40343_OG_M1_M9_misf_G3 -> KLMA_40343_OG_M1_M9_misf_G4 in the endoplasmic reticulum. KLMA 40343 OG M1 M9 GPImisfoldII, no gene assigned.
- KLMA_40343_OG_M1_M9_misf_G4 -> KLMA_40343_OG_M1_M9_misf_G5 in the endoplasmic reticulum. KLMA_40343_OG_M1_M9_Survaliancecplx formation of misfoled protein_Yos9p_Hrd3p_Hrd1p_Usa1p_Der1p, no gene assigned.
- KLMA 40343 misfolding -> KLMA 40343 subunit in the cytoplasm. KLMA_40343_degradation_misfolding_c, no gene assigned.
- 338 ATP + 338 H2O + KLMA 40343 subunit -> 338 H+ + 338 ADP + 338 phosphate + 22 L-glycine + 14 L-serine + 13 L-glutamate + 13 L-glutamine + 14 L-aspartate + 16 L-alanine + 10 L-asparagine + 4 L-arginine + 12 L-threonine + 2 L-cysteine + L-tryptophan + 9 L-methionine + 20 L-leucine + 18 L-valine + 24 L-isoleucine + 28 L-lysine + 15 L-proline + 4 L-histidine + 12 L-phenylalanine + 10 L-tyrosine in the cytoplasm. r_KLMA_40343_subunit_degradation, no gene assigned.
- KLMA_40343_OG_M1_M9_misf -> KLMA_40343_OG_M1_M9_misf2 in the endoplasmic reticulum. KLMA 40343 OG M1 M9 cycle accumulation, no gene assigned.
- 4 GDP-alpha-D-mannose[Golgi] + KLMA 40343 OG M1 M8[Golgi] -> 4 GDP[Golgi] + KLMA 40343 OG M1 M8 GNG G1[Golgi] in the Golgi. KLMA 40343 OG M1 M8 GLNG Golgi N linked glycosylation I sec Och1p complex, no gene assigned.
- 4 GDP-alpha-D-mannose[Golgi] + KLMA 40343 OG M1 M8 GNG G1[Golgi] -> 4 GDP[Golgi] + KLMA 40343 OG M1 M8 GNG G2[Golgi] in the Golgi. KLMA 40343 OG M1 M8 GLNG Golgi N linked glycosylation II sec MPOLI complex, no gene assigned.
- 31.2 GDP-alpha-D-mannose[Golgi] + KLMA 40343 OG M1 M8 GNG G2[Golgi] -> 31.2 GDP[Golgi] + KLMA 40343 OG M1 M8 GNG G3[Golgi] in the Golgi. KLMA 40343 OG M1 M8 GLNG Golgi N linked glycosylation III sec MPoLII complex, no gene assigned.
- 4 GDP-alpha-D-mannose[Golgi] + KLMA 40343 OG M1 M8 GNG G3[Golgi] -> 4 GDP[Golgi] + KLMA 40343 OG M1 M8 GNG G4[Golgi] in the Golgi. KLMA 40343 OG M1 M8 GLNG Golgi N linked glycosylation II sec Mnn1p Mnn2p Mnn5p complex, no gene assigned.
- 6 GDP-alpha-D-mannose[Golgi] + KLMA 40343 OG M1 M8 GNG G4[Golgi] -> 6 GDP[Golgi] + KLMA 40343 OG M1 M8 GNG G4 GOG G1[Golgi] in the Golgi. KLMA 40343 OG M1 M8 GNG G4 GLOG Golgi O linked manosylation I sec Kre2p ktr1p ktr3p complex, no gene assigned.
- 4 GDP-alpha-D-mannose[Golgi] + KLMA 40343 OG M1 M8 GNG G4 GOG G1[Golgi] -> 4 GDP[Golgi] + KLMA 40343 OG M1 M8 GNG G4 GOG G2[Golgi] in the Golgi. KLMA 40343 OG M1 M8 GNG G4 GLOG Golgi O linked manosylation II sec Mnn1p complex, no gene assigned.
- KLMA 40343 OG M1 M8 GNG G4 GOG G2[Golgi] -> KLMA 40343 OG M1 M8 GNG G4 GOG G2 mature[Golgi] in the Golgi. KLMA_40343_OG_M1_M8_GNG_G4_GOG_G2 Mature, no gene assigned.
- KLMA_40343_mature -> KLMA_40343_folding in the endoplasmic reticulum. KLMA_40343_OG_M1_M8_GNG_G4_GOG_G2_mature_GLER3_final demand, no gene assigned.
- KLMA 40344 peptide -> KLMA 40344 folding in the nucleus. KLMA_40344 folding into n, no gene assigned.
- KLMA 40344 folding -> KLMA 40344 misfolding in the nucleus. KLMA_40344 Misfolding, no gene assigned.
- KLMA 40344 misfolding -> KLMA 40344 subunit in the nucleus. KLMA_40344 Misfolding, no gene assigned.
- KLMA_40359_OG_M1_M9_misf -> KLMA_40359_OG_M1_M9_misf_G1 in the endoplasmic reticulum. KLMA 40359 OG M1 M9 ERAD2B, no gene assigned.
- KLMA_40359_OG_M1_M9_misf_G3 -> KLMA_40359_OG_M1_M9_misf_G4 in the endoplasmic reticulum. KLMA 40359 OG M1 M9 GPImisfoldII, no gene assigned.
- KLMA_40359_OG_M1_M9_misf_G4 -> KLMA_40359_OG_M1_M9_misf_G5 in the endoplasmic reticulum. KLMA_40359_OG_M1_M9_Survaliancecplx formation of misfoled protein_Yos9p_Hrd3p_Hrd1p_Usa1p_Der1p, no gene assigned.
- KLMA 40359 misfolding -> KLMA 40359 subunit in the cytoplasm. KLMA_40359_degradation_misfolding_c, no gene assigned.
- 491 ATP + 491 H2O + KLMA 40359 subunit -> 491 H+ + 491 ADP + 491 phosphate + 29 L-glycine + 28 L-serine + 21 L-glutamate + 13 L-glutamine + 28 L-aspartate + 24 L-alanine + 23 L-asparagine + 16 L-arginine + 20 L-threonine + 2 L-cysteine + 7 L-tryptophan + 14 L-methionine + 32 L-leucine + 22 L-valine + 25 L-isoleucine + 13 L-lysine + 23 L-proline + 14 L-histidine + 13 L-phenylalanine + 12 L-tyrosine in the cytoplasm. r_KLMA_40359_subunit_degradation, no gene assigned.
- KLMA_40359_OG_M1_M9_misf -> KLMA_40359_OG_M1_M9_misf2 in the endoplasmic reticulum. KLMA 40359 OG M1 M9 cycle accumulation, no gene assigned.
- 2 GDP-alpha-D-mannose[Golgi] + KLMA 40359 OG M1 M8[Golgi] -> 2 GDP[Golgi] + KLMA 40359 OG M1 M8 GNG G1[Golgi] in the Golgi. KLMA 40359 OG M1 M8 GLNG Golgi N linked glycosylation I sec Och1p complex, no gene assigned.
- 2 GDP-alpha-D-mannose[Golgi] + KLMA 40359 OG M1 M8 GNG G1[Golgi] -> 2 GDP[Golgi] + KLMA 40359 OG M1 M8 GNG G2[Golgi] in the Golgi. KLMA 40359 OG M1 M8 GLNG Golgi N linked glycosylation II sec MPOLI complex, no gene assigned.
- 15.6 GDP-alpha-D-mannose[Golgi] + KLMA 40359 OG M1 M8 GNG G2[Golgi] -> 15.6 GDP[Golgi] + KLMA 40359 OG M1 M8 GNG G3[Golgi] in the Golgi. KLMA 40359 OG M1 M8 GLNG Golgi N linked glycosylation III sec MPoLII complex, no gene assigned.
- 2 GDP-alpha-D-mannose[Golgi] + KLMA 40359 OG M1 M8 GNG G3[Golgi] -> 2 GDP[Golgi] + KLMA 40359 OG M1 M8 GNG G4[Golgi] in the Golgi. KLMA 40359 OG M1 M8 GLNG Golgi N linked glycosylation II sec Mnn1p Mnn2p Mnn5p complex, no gene assigned.
- 3 GDP-alpha-D-mannose[Golgi] + KLMA 40359 OG M1 M8 GNG G4[Golgi] -> 3 GDP[Golgi] + KLMA 40359 OG M1 M8 GNG G4 GOG G1[Golgi] in the Golgi. KLMA 40359 OG M1 M8 GNG G4 GLOG Golgi O linked manosylation I sec Kre2p ktr1p ktr3p complex, no gene assigned.
- 2 GDP-alpha-D-mannose[Golgi] + KLMA 40359 OG M1 M8 GNG G4 GOG G1[Golgi] -> 2 GDP[Golgi] + KLMA 40359 OG M1 M8 GNG G4 GOG G2[Golgi] in the Golgi. KLMA 40359 OG M1 M8 GNG G4 GLOG Golgi O linked manosylation II sec Mnn1p complex, no gene assigned.
- KLMA 40359 OG M1 M8 GNG G4 GOG G2[Golgi] -> KLMA 40359 OG M1 M8 GNG G4 GOG G2 mature[Golgi] in the Golgi. KLMA_40359_OG_M1_M8_GNG_G4_GOG_G2 Mature, no gene assigned.
- KLMA_40361_OG_M1_misf -> KLMA_40361_OG_M1_misf_G1 in the endoplasmic reticulum. KLMA 40361 OG M1 ERAD2B, no gene assigned.
- KLMA_40361_OG_M1_misf_G1 -> KLMA_40361_OG_M1_misf_G2 in the endoplasmic reticulum. KLMA_40361_OG_M1_ER no real function3, no gene assigned.
- KLMA_40361_OG_M1_misf_G2 -> KLMA_40361_OG_M1_misf_G3 in the endoplasmic reticulum. KLMA_40361_OG_M1_ER no real function4, no gene assigned.
- KLMA_40361_OG_M1_misf_G3 -> KLMA_40361_OG_M1_misf_G4 in the endoplasmic reticulum. KLMA 40361 OG M1 GPImisfoldII, no gene assigned.
- KLMA_40361_OG_M1_misf_G4 -> KLMA_40361_OG_M1_misf_G5 in the endoplasmic reticulum. KLMA_40361_OG_M1_Survaliancecplx formation of misfoled protein_Yos9p_Hrd3p_Hrd1p_Usa1p_Der1p, no gene assigned.
- KLMA 40361 misfolding -> KLMA 40361 subunit in the cytoplasm. KLMA_40361_degradation_misfolding_c, no gene assigned.
- 546 ATP + 546 H2O + KLMA 40361 subunit -> 546 H+ + 546 ADP + 546 phosphate + 30 L-glycine + 53 L-serine + 26 L-glutamate + 11 L-glutamine + 12 L-aspartate + 26 L-alanine + 14 L-asparagine + 15 L-arginine + 17 L-threonine + 8 L-cysteine + 6 L-tryptophan + 10 L-methionine + 45 L-leucine + 29 L-valine + 44 L-isoleucine + 17 L-lysine + 13 L-proline + 5 L-histidine + 22 L-phenylalanine + 18 L-tyrosine in the cytoplasm. r_KLMA_40361_subunit_degradation, no gene assigned.
- KLMA_40361_OG_M1_misf -> KLMA_40361_OG_M1_misf2 in the endoplasmic reticulum. KLMA 40361 OG M1 cycle accumulation, no gene assigned.
- 3 GDP-alpha-D-mannose[Golgi] + KLMA 40361 OG M1[Golgi] -> 3 GDP[Golgi] + KLMA 40361 OG M1 GOG G1[Golgi] in the Golgi. KLMA 40361 OG M1 GLOG Golgi O linked manosylation I sec Kre2p ktr1p ktr3p complex, no gene assigned.
- 2 GDP-alpha-D-mannose[Golgi] + KLMA 40361 OG M1 GOG G1[Golgi] -> 2 GDP[Golgi] + KLMA 40361 OG M1 GOG G2[Golgi] in the Golgi. KLMA 40361 OG M1 GLOG Golgi O linked manosylation II sec Mnn1p complex, no gene assigned.
- KLMA 40361 OG M1 GOG G2[Golgi] -> KLMA 40361 OG M1 GOG G2 mature[Golgi] in the Golgi. KLMA_40361_OG_M1_GOG_G2 Mature, no gene assigned.
- PDI-ox + KLMA_40368_Kar2ATPcplx -> PDI + KLMA_40368_DSB in the endoplasmic reticulum. KLMA_40368_DSB_PDI_II_PDI1_ERV2_Ero1p_complex Formation of folding complex with Kar2ATP and disulfide bond formation, no gene assigned.
- KLMA_40368_DSB_OG_M1_M9_misf_G3 -> KLMA_40368_DSB_OG_M1_M9_misf_G4 in the endoplasmic reticulum. KLMA 40368 DSB OG M1 M9 GPImisfoldII, no gene assigned.
- KLMA_40368_DSB_OG_M1_M9_misf_G4 -> KLMA_40368_DSB_OG_M1_M9_misf_G5 in the endoplasmic reticulum. KLMA_40368_DSB_OG_M1_M9_Survaliancecplx formation of misfoled protein_Yos9p_Hrd3p_Hrd1p_Usa1p_Der1p, no gene assigned.
- KLMA 40368 misfolding -> KLMA 40368 subunit in the cytoplasm. KLMA_40368_degradation_misfolding_c, no gene assigned.
- 483 ATP + 483 H2O + KLMA 40368 subunit -> 483 H+ + 483 ADP + 483 phosphate + 23 L-glycine + 18 L-serine + 25 L-glutamate + 9 L-glutamine + 21 L-aspartate + 33 L-alanine + 16 L-asparagine + 23 L-arginine + 25 L-threonine + 5 L-cysteine + 5 L-tryptophan + 5 L-methionine + 33 L-leucine + 24 L-valine + 23 L-isoleucine + 28 L-lysine + 24 L-proline + 7 L-histidine + 16 L-phenylalanine + 10 L-tyrosine in the cytoplasm. r_KLMA_40368_subunit_degradation, no gene assigned.
- GDP-alpha-D-mannose[Golgi] + KLMA 40368 DSB OG M1 M8[Golgi] -> GDP[Golgi] + KLMA 40368 DSB OG M1 M8 GNG G1[Golgi] in the Golgi. KLMA 40368 DSB OG M1 M8 GLNG Golgi N linked glycosylation I sec Och1p complex, no gene assigned.
- GDP-alpha-D-mannose[Golgi] + KLMA 40368 DSB OG M1 M8 GNG G1[Golgi] -> GDP[Golgi] + KLMA 40368 DSB OG M1 M8 GNG G2[Golgi] in the Golgi. KLMA 40368 DSB OG M1 M8 GLNG Golgi N linked glycosylation II sec MPOLI complex, no gene assigned.
- 7.8 GDP-alpha-D-mannose[Golgi] + KLMA 40368 DSB OG M1 M8 GNG G2[Golgi] -> 7.8 GDP[Golgi] + KLMA 40368 DSB OG M1 M8 GNG G3[Golgi] in the Golgi. KLMA 40368 DSB OG M1 M8 GLNG Golgi N linked glycosylation III sec MPoLII complex, no gene assigned.
- GDP-alpha-D-mannose[Golgi] + KLMA 40368 DSB OG M1 M8 GNG G3[Golgi] -> GDP[Golgi] + KLMA 40368 DSB OG M1 M8 GNG G4[Golgi] in the Golgi. KLMA 40368 DSB OG M1 M8 GLNG Golgi N linked glycosylation II sec Mnn1p Mnn2p Mnn5p complex, no gene assigned.
- 3 GDP-alpha-D-mannose[Golgi] + KLMA 40368 DSB OG M1 M8 GNG G4[Golgi] -> 3 GDP[Golgi] + KLMA 40368 DSB OG M1 M8 GNG G4 GOG G1[Golgi] in the Golgi. KLMA 40368 DSB OG M1 M8 GNG G4 GLOG Golgi O linked manosylation I sec Kre2p ktr1p ktr3p complex, no gene assigned.
- 2 GDP-alpha-D-mannose[Golgi] + KLMA 40368 DSB OG M1 M8 GNG G4 GOG G1[Golgi] -> 2 GDP[Golgi] + KLMA 40368 DSB OG M1 M8 GNG G4 GOG G2[Golgi] in the Golgi. KLMA 40368 DSB OG M1 M8 GNG G4 GLOG Golgi O linked manosylation II sec Mnn1p complex, no gene assigned.
- KLMA 40368 DSB OG M1 M8 GNG G4 GOG G2[Golgi] -> KLMA 40368 DSB OG M1 M8 GNG G4 GOG G2 mature[Golgi] in the Golgi. KLMA_40368_DSB_OG_M1_M8_GNG_G4_GOG_G2 Mature, no gene assigned.
- KLMA_40391_M9_misf -> KLMA_40391_M9_misf_G1 in the endoplasmic reticulum. KLMA 40391 M9 ERAD2B, no gene assigned.
- KLMA_40391_M9_misf_G3 -> KLMA_40391_M9_misf_G4 in the endoplasmic reticulum. KLMA 40391 M9 GPImisfoldII, no gene assigned.
- KLMA_40391_M9_misf_G4 -> KLMA_40391_M9_misf_G5 in the endoplasmic reticulum. KLMA_40391_M9_Survaliancecplx formation of misfoled protein_Yos9p_Hrd3p_Hrd1p_Usa1p_Der1p, no gene assigned.
- KLMA 40391 misfolding -> KLMA 40391 subunit in the cytoplasm. KLMA_40391_degradation_misfolding_c, no gene assigned.
- 458 ATP + 458 H2O + KLMA 40391 subunit -> 458 H+ + 458 ADP + 458 phosphate + 29 L-glycine + 31 L-serine + 12 L-glutamate + 8 L-glutamine + 21 L-aspartate + 25 L-alanine + 27 L-asparagine + 15 L-arginine + 17 L-threonine + 4 L-cysteine + 7 L-methionine + 38 L-leucine + 25 L-valine + 34 L-isoleucine + 13 L-lysine + 17 L-proline + 11 L-histidine + 7 L-phenylalanine + 13 L-tyrosine in the cytoplasm. r_KLMA_40391_subunit_degradation, no gene assigned.
- KLMA_40391_M9_misf -> KLMA_40391_M9_misf2 in the endoplasmic reticulum. KLMA 40391 M9 cycle accumulation, no gene assigned.
- 3 GDP-alpha-D-mannose[Golgi] + KLMA 40391 M8[Golgi] -> 3 GDP[Golgi] + KLMA 40391 M8 GNG G1[Golgi] in the Golgi. KLMA 40391 M8 GLNG Golgi N linked glycosylation I sec Och1p complex, no gene assigned.
- 3 GDP-alpha-D-mannose[Golgi] + KLMA 40391 M8 GNG G1[Golgi] -> 3 GDP[Golgi] + KLMA 40391 M8 GNG G2[Golgi] in the Golgi. KLMA 40391 M8 GLNG Golgi N linked glycosylation II sec MPOLI complex, no gene assigned.
- 23.4 GDP-alpha-D-mannose[Golgi] + KLMA 40391 M8 GNG G2[Golgi] -> 23.4 GDP[Golgi] + KLMA 40391 M8 GNG G3[Golgi] in the Golgi. KLMA 40391 M8 GLNG Golgi N linked glycosylation III sec MPoLII complex, no gene assigned.
- 3 GDP-alpha-D-mannose[Golgi] + KLMA 40391 M8 GNG G3[Golgi] -> 3 GDP[Golgi] + KLMA 40391 M8 GNG G4[Golgi] in the Golgi. KLMA 40391 M8 GLNG Golgi N linked glycosylation II sec Mnn1p Mnn2p Mnn5p complex, no gene assigned.
- KLMA 40391 M8 GNG G4[Golgi] -> KLMA 40391 M8 GNG G4 mature[Golgi] in the Golgi. KLMA_40391_M8_GNG_G4 Mature, no gene assigned.
- KLMA 40404 peptide -> KLMA 40404 folding in the mitochondrion. KLMA_40404 folding into m, no gene assigned.
- KLMA 40404 folding -> KLMA 40404 misfolding in the mitochondrion. KLMA_40404 Misfolding, no gene assigned.
- KLMA 40404 misfolding -> KLMA 40404 subunit in the mitochondrion. KLMA_40404 Misfolding, no gene assigned.
- KLMA_40417_misf -> KLMA_40417_misf_G1 in the endoplasmic reticulum. KLMA_40417_ERAD2B, no gene assigned.
- KLMA_40417_misf_G1 -> KLMA_40417_misf_G2 in the endoplasmic reticulum. KLMA_40417_ER no real function3, no gene assigned.
- KLMA_40417_misf_G2 -> KLMA_40417_misf_G3 in the endoplasmic reticulum. KLMA_40417_ER no real function4, no gene assigned.
- KLMA_40417_misf_G3 -> KLMA_40417_misf_G4 in the endoplasmic reticulum. KLMA 40417 GPImisfoldII, no gene assigned.
- KLMA_40417_misf_G4 -> KLMA_40417_misf_G5 in the endoplasmic reticulum. KLMA_40417_Survaliancecplx formation of misfoled protein_Yos9p_Hrd3p_Hrd1p_Usa1p_Der1p, no gene assigned.
- KLMA 40417 misf G6 -> KLMA 40417 misfolding in the cytoplasm. KLMA 40417 ERAD sec Dsk2p Rad23p Uba1p complex, no gene assigned.
- KLMA 40417 misfolding -> KLMA 40417 subunit in the cytoplasm. KLMA_40417_degradation_misfolding_c, no gene assigned.
- 1090 ATP + 1090 H2O + KLMA 40417 subunit -> 1090 H+ + 1090 ADP + 1090 phosphate + 50 L-glycine + 72 L-serine + 61 L-glutamate + 31 L-glutamine + 44 L-aspartate + 56 L-alanine + 32 L-asparagine + 28 L-arginine + 40 L-threonine + 11 L-cysteine + 15 L-tryptophan + 32 L-methionine + 91 L-leucine + 64 L-valine + 51 L-isoleucine + 36 L-lysine + 24 L-proline + 23 L-histidine + 49 L-phenylalanine + 30 L-tyrosine in the cytoplasm. r_KLMA_40417_subunit_degradation, no gene assigned.
- KLMA_40417_misf -> KLMA_40417_misf2 in the endoplasmic reticulum. KLMA_40417_cycle_accumulation, no gene assigned.
- KLMA_40417[Golgi] -> KLMA 40417 mature[Golgi] in the Golgi. KLMA_40417 Mature, no gene assigned.
- KLMA_40419_misf -> KLMA_40419_misf_G1 in the endoplasmic reticulum. KLMA_40419_ERAD2B, no gene assigned.
- KLMA_40419_misf_G1 -> KLMA_40419_misf_G2 in the endoplasmic reticulum. KLMA_40419_ER no real function3, no gene assigned.
- KLMA_40419_misf_G2 -> KLMA_40419_misf_G3 in the endoplasmic reticulum. KLMA_40419_ER no real function4, no gene assigned.
- KLMA_40419_misf_G3 -> KLMA_40419_misf_G4 in the endoplasmic reticulum. KLMA 40419 GPImisfoldII, no gene assigned.
- KLMA_40419_misf_G4 -> KLMA_40419_misf_G5 in the endoplasmic reticulum. KLMA_40419_Survaliancecplx formation of misfoled protein_Yos9p_Hrd3p_Hrd1p_Usa1p_Der1p, no gene assigned.
- KLMA 40419 misf G6 -> KLMA 40419 misfolding in the cytoplasm. KLMA 40419 ERAD sec Dsk2p Rad23p Uba1p complex, no gene assigned.
- KLMA 40419 misfolding -> KLMA 40419 subunit in the cytoplasm. KLMA_40419_degradation_misfolding_c, no gene assigned.
- 425 ATP + 425 H2O + KLMA 40419 subunit -> 425 H+ + 425 ADP + 425 phosphate + 19 L-glycine + 29 L-serine + 12 L-glutamate + 9 L-glutamine + 9 L-aspartate + 30 L-alanine + 19 L-asparagine + 16 L-arginine + 24 L-threonine + 4 L-cysteine + 4 L-tryptophan + 11 L-methionine + 35 L-leucine + 33 L-valine + 17 L-isoleucine + 17 L-lysine + 18 L-proline + 4 L-histidine + 11 L-phenylalanine + 7 L-tyrosine in the cytoplasm. r_KLMA_40419_subunit_degradation, no gene assigned.
- KLMA_40419_misf -> KLMA_40419_misf2 in the endoplasmic reticulum. KLMA_40419_cycle_accumulation, no gene assigned.
- KLMA_40419[Golgi] -> KLMA 40419 mature[Golgi] in the Golgi. KLMA_40419 Mature, no gene assigned.
- KLMA_40436_OG_M1_M9_misf -> KLMA_40436_OG_M1_M9_misf_G1 in the endoplasmic reticulum. KLMA 40436 OG M1 M9 ERAD2B, no gene assigned.
- KLMA_40436_OG_M1_M9_misf_G3 -> KLMA_40436_OG_M1_M9_misf_G4 in the endoplasmic reticulum. KLMA 40436 OG M1 M9 GPImisfoldII, no gene assigned.
- KLMA_40436_OG_M1_M9_misf_G4 -> KLMA_40436_OG_M1_M9_misf_G5 in the endoplasmic reticulum. KLMA_40436_OG_M1_M9_Survaliancecplx formation of misfoled protein_Yos9p_Hrd3p_Hrd1p_Usa1p_Der1p, no gene assigned.
- KLMA 40436 misfolding -> KLMA 40436 subunit in the cytoplasm. KLMA_40436_degradation_misfolding_c, no gene assigned.
- 569 ATP + 569 H2O + KLMA 40436 subunit -> 569 H+ + 569 ADP + 569 phosphate + 31 L-glycine + 18 L-serine + 16 L-glutamate + 12 L-glutamine + 15 L-aspartate + 27 L-alanine + 13 L-asparagine + 10 L-arginine + 24 L-threonine + 12 L-cysteine + 17 L-tryptophan + 15 L-methionine + 47 L-leucine + 23 L-valine + 23 L-isoleucine + 24 L-lysine + 22 L-proline + 10 L-histidine + 40 L-phenylalanine + 40 L-tyrosine in the cytoplasm. r_KLMA_40436_subunit_degradation, no gene assigned.
- KLMA_40436_OG_M1_M9_misf -> KLMA_40436_OG_M1_M9_misf2 in the endoplasmic reticulum. KLMA 40436 OG M1 M9 cycle accumulation, no gene assigned.
- GDP-alpha-D-mannose[Golgi] + KLMA 40436 OG M1 M8[Golgi] -> GDP[Golgi] + KLMA 40436 OG M1 M8 GNG G1[Golgi] in the Golgi. KLMA 40436 OG M1 M8 GLNG Golgi N linked glycosylation I sec Och1p complex, no gene assigned.
- GDP-alpha-D-mannose[Golgi] + KLMA 40436 OG M1 M8 GNG G1[Golgi] -> GDP[Golgi] + KLMA 40436 OG M1 M8 GNG G2[Golgi] in the Golgi. KLMA 40436 OG M1 M8 GLNG Golgi N linked glycosylation II sec MPOLI complex, no gene assigned.
- 7.8 GDP-alpha-D-mannose[Golgi] + KLMA 40436 OG M1 M8 GNG G2[Golgi] -> 7.8 GDP[Golgi] + KLMA 40436 OG M1 M8 GNG G3[Golgi] in the Golgi. KLMA 40436 OG M1 M8 GLNG Golgi N linked glycosylation III sec MPoLII complex, no gene assigned.
- GDP-alpha-D-mannose[Golgi] + KLMA 40436 OG M1 M8 GNG G3[Golgi] -> GDP[Golgi] + KLMA 40436 OG M1 M8 GNG G4[Golgi] in the Golgi. KLMA 40436 OG M1 M8 GLNG Golgi N linked glycosylation II sec Mnn1p Mnn2p Mnn5p complex, no gene assigned.
- 3 GDP-alpha-D-mannose[Golgi] + KLMA 40436 OG M1 M8 GNG G4[Golgi] -> 3 GDP[Golgi] + KLMA 40436 OG M1 M8 GNG G4 GOG G1[Golgi] in the Golgi. KLMA 40436 OG M1 M8 GNG G4 GLOG Golgi O linked manosylation I sec Kre2p ktr1p ktr3p complex, no gene assigned.
- 2 GDP-alpha-D-mannose[Golgi] + KLMA 40436 OG M1 M8 GNG G4 GOG G1[Golgi] -> 2 GDP[Golgi] + KLMA 40436 OG M1 M8 GNG G4 GOG G2[Golgi] in the Golgi. KLMA 40436 OG M1 M8 GNG G4 GLOG Golgi O linked manosylation II sec Mnn1p complex, no gene assigned.
- KLMA 40436 OG M1 M8 GNG G4 GOG G2[Golgi] -> KLMA 40436 OG M1 M8 GNG G4 GOG G2 mature[Golgi] in the Golgi. KLMA_40436_OG_M1_M8_GNG_G4_GOG_G2 Mature, no gene assigned.
- KLMA_40445_M9_misf -> KLMA_40445_M9_misf_G1 in the endoplasmic reticulum. KLMA 40445 M9 ERAD2B, no gene assigned.
- KLMA_40445_M9_misf_G3 -> KLMA_40445_M9_misf_G4 in the endoplasmic reticulum. KLMA 40445 M9 GPImisfoldII, no gene assigned.
- KLMA_40445_M9_misf_G4 -> KLMA_40445_M9_misf_G5 in the endoplasmic reticulum. KLMA 40445 M9 sec Cue1p Ubc6p Ubc7p Hrd1p Hrd3p Der1p complex, no gene assigned.
- KLMA_40445_M9_misf_G4 -> KLMA_40445_M9_misf_G5 in the endoplasmic reticulum. KLMA 40445 M9 ERADM2 sec Cue1p Ubc6p Ubc7p Doa10p complex, no gene assigned.
- KLMA 40445 misfolding -> KLMA 40445 subunit in the cytoplasm. KLMA_40445_degradation_misfolding_c, no gene assigned.
- 1367 ATP + 1367 H2O + KLMA 40445 subunit -> 1367 H+ + 1367 ADP + 1367 phosphate + 70 L-glycine + 98 L-serine + 60 L-glutamate + 26 L-glutamine + 42 L-aspartate + 91 L-alanine + 42 L-asparagine + 36 L-arginine + 60 L-threonine + 14 L-cysteine + 8 L-tryptophan + 26 L-methionine + 106 L-leucine + 96 L-valine + 66 L-isoleucine + 69 L-lysine + 40 L-proline + 25 L-histidine + 40 L-phenylalanine + 38 L-tyrosine in the cytoplasm. r_KLMA_40445_subunit_degradation, no gene assigned.
- KLMA_40445_M9_misf -> KLMA_40445_M9_misf2 in the endoplasmic reticulum. KLMA 40445 M9 cycle accumulation, no gene assigned.
- 6 GDP-alpha-D-mannose[Golgi] + KLMA 40445 M8[Golgi] -> 6 GDP[Golgi] + KLMA 40445 M8 GNG G1[Golgi] in the Golgi. KLMA 40445 M8 GLNG Golgi N linked glycosylation I sec Och1p complex, no gene assigned.
- 6 GDP-alpha-D-mannose[Golgi] + KLMA 40445 M8 GNG G1[Golgi] -> 6 GDP[Golgi] + KLMA 40445 M8 GNG G2[Golgi] in the Golgi. KLMA 40445 M8 GLNG Golgi N linked glycosylation II sec MPOLI complex, no gene assigned.
- 46.8 GDP-alpha-D-mannose[Golgi] + KLMA 40445 M8 GNG G2[Golgi] -> 46.8 GDP[Golgi] + KLMA 40445 M8 GNG G3[Golgi] in the Golgi. KLMA 40445 M8 GLNG Golgi N linked glycosylation III sec MPoLII complex, no gene assigned.
- 6 GDP-alpha-D-mannose[Golgi] + KLMA 40445 M8 GNG G3[Golgi] -> 6 GDP[Golgi] + KLMA 40445 M8 GNG G4[Golgi] in the Golgi. KLMA 40445 M8 GLNG Golgi N linked glycosylation II sec Mnn1p Mnn2p Mnn5p complex, no gene assigned.
- KLMA 40445 M8 GNG G4[Golgi] -> KLMA 40445 M8 GNG G4 mature[Golgi] in the Golgi. KLMA_40445_M8_GNG_G4 Mature, no gene assigned.
- KLMA_40459_misf -> KLMA_40459_misf_G1 in the endoplasmic reticulum. KLMA_40459_ERAD2B, no gene assigned.
- KLMA_40459_misf_G1 -> KLMA_40459_misf_G2 in the endoplasmic reticulum. KLMA_40459_ER no real function3, no gene assigned.
- KLMA_40459_misf_G2 -> KLMA_40459_misf_G3 in the endoplasmic reticulum. KLMA_40459_ER no real function4, no gene assigned.
- KLMA_40459_misf_G3 -> KLMA_40459_misf_G4 in the endoplasmic reticulum. KLMA 40459 GPImisfoldII, no gene assigned.
- KLMA_40459_misf_G4 -> KLMA_40459_misf_G5 in the endoplasmic reticulum. KLMA 40459 sec Cue1p Ubc6p Ubc7p Hrd1p Hrd3p Der1p complex, no gene assigned.
- KLMA_40459_misf_G4 -> KLMA_40459_misf_G5 in the endoplasmic reticulum. KLMA_40459_ERADM2_sec_Cue1p_Ubc6p_Ubc7p_Doa10p_complex, no gene assigned.
- KLMA 40459 misf G6 -> KLMA 40459 misfolding in the cytoplasm. KLMA 40459 ERAD sec Dsk2p Rad23p Uba1p complex, no gene assigned.
- KLMA 40459 misfolding -> KLMA 40459 subunit in the cytoplasm. KLMA_40459_degradation_misfolding_c, no gene assigned.
- 244 ATP + 244 H2O + KLMA 40459 subunit -> 244 H+ + 244 ADP + 244 phosphate + 8 L-glycine + 12 L-serine + 14 L-glutamate + 7 L-glutamine + 7 L-aspartate + 8 L-alanine + 2 L-asparagine + 6 L-arginine + 16 L-threonine + L-cysteine + 2 L-tryptophan + 7 L-methionine + 34 L-leucine + 13 L-valine + 12 L-isoleucine + 17 L-lysine + 8 L-proline + 2 L-histidine + 7 L-phenylalanine + 6 L-tyrosine in the cytoplasm. r_KLMA_40459_subunit_degradation, no gene assigned.
- KLMA_40459_misf -> KLMA_40459_misf2 in the endoplasmic reticulum. KLMA_40459_cycle_accumulation, no gene assigned.
- KLMA_40459[Golgi] -> KLMA 40459 mature[Golgi] in the Golgi. KLMA_40459 Mature, no gene assigned.
- KLMA_40467_misf -> KLMA_40467_misf_G1 in the endoplasmic reticulum. KLMA_40467_ERAD2B, no gene assigned.
- KLMA_40467_misf_G1 -> KLMA_40467_misf_G2 in the endoplasmic reticulum. KLMA_40467_ER no real function3, no gene assigned.
- KLMA_40467_misf_G2 -> KLMA_40467_misf_G3 in the endoplasmic reticulum. KLMA_40467_ER no real function4, no gene assigned.
- KLMA_40467_misf_G3 -> KLMA_40467_misf_G4 in the endoplasmic reticulum. KLMA 40467 GPImisfoldII, no gene assigned.
- KLMA_40467_misf_G4 -> KLMA_40467_misf_G5 in the endoplasmic reticulum. KLMA_40467_Survaliancecplx formation of misfoled protein_Yos9p_Hrd3p_Hrd1p_Usa1p_Der1p, no gene assigned.
- KLMA 40467 misf G6 -> KLMA 40467 misfolding in the cytoplasm. KLMA 40467 ERAD sec Dsk2p Rad23p Uba1p complex, no gene assigned.
- KLMA 40467 misfolding -> KLMA 40467 subunit in the cytoplasm. KLMA_40467_degradation_misfolding_c, no gene assigned.
- 92 ATP + 92 H2O + KLMA 40467 subunit -> 92 H+ + 92 ADP + 92 phosphate + 6 L-glycine + 4 L-serine + 3 L-glutamate + 2 L-glutamine + L-aspartate + 10 L-alanine + 2 L-asparagine + 4 L-arginine + 7 L-threonine + 3 L-tryptophan + 3 L-methionine + 3 L-leucine + 9 L-isoleucine + 5 L-lysine + L-proline + 2 L-histidine + 2 L-phenylalanine + 5 L-tyrosine in the cytoplasm. r_KLMA_40467_subunit_degradation, no gene assigned.
- KLMA_40467_misf -> KLMA_40467_misf2 in the endoplasmic reticulum. KLMA_40467_cycle_accumulation, no gene assigned.
- KLMA_40467[Golgi] -> KLMA 40467 mature[Golgi] in the Golgi. KLMA_40467 Mature, no gene assigned.
- KLMA_40468_misf -> KLMA_40468_misf_G1 in the endoplasmic reticulum. KLMA_40468_ERAD2B, no gene assigned.
- KLMA_40468_misf_G1 -> KLMA_40468_misf_G2 in the endoplasmic reticulum. KLMA_40468_ER no real function3, no gene assigned.
- KLMA_40468_misf_G2 -> KLMA_40468_misf_G3 in the endoplasmic reticulum. KLMA_40468_ER no real function4, no gene assigned.
- KLMA_40468_misf_G3 -> KLMA_40468_misf_G4 in the endoplasmic reticulum. KLMA 40468 GPImisfoldII, no gene assigned.
- KLMA_40468_misf_G4 -> KLMA_40468_misf_G5 in the endoplasmic reticulum. KLMA_40468_Survaliancecplx formation of misfoled protein_Yos9p_Hrd3p_Hrd1p_Usa1p_Der1p, no gene assigned.
- KLMA 40468 misf G6 -> KLMA 40468 misfolding in the cytoplasm. KLMA 40468 ERAD sec Dsk2p Rad23p Uba1p complex, no gene assigned.
- KLMA 40468 misfolding -> KLMA 40468 subunit in the cytoplasm. KLMA_40468_degradation_misfolding_c, no gene assigned.
- 66 ATP + 66 H2O + KLMA 40468 subunit -> 66 H+ + 66 ADP + 66 phosphate + 4 L-glycine + 3 L-serine + L-glutamate + 2 L-glutamine + 4 L-alanine + 2 L-asparagine + L-arginine + L-cysteine + L-methionine + 2 L-leucine + 5 L-valine + 4 L-isoleucine + 4 L-lysine + 3 L-proline + 3 L-histidine + 9 L-phenylalanine + 3 L-tyrosine in the cytoplasm. r_KLMA_40468_subunit_degradation, no gene assigned.
- KLMA_40468_misf -> KLMA_40468_misf2 in the endoplasmic reticulum. KLMA_40468_cycle_accumulation, no gene assigned.
- KLMA_40468[Golgi] -> KLMA 40468 mature[Golgi] in the Golgi. KLMA_40468 Mature, no gene assigned.
- KLMA 40470 peptide -> KLMA 40470 folding in the mitochondrion. KLMA_40470 folding into m, no gene assigned.
- KLMA 40470 folding -> KLMA 40470 misfolding in the mitochondrion. KLMA_40470 Misfolding, no gene assigned.
- KLMA 40470 misfolding -> KLMA 40470 subunit in the mitochondrion. KLMA_40470 Misfolding, no gene assigned.
- KLMA_40471_GPI_G6_M9_misf -> KLMA_40471_GPI_G6_M9_misf_G1 in the endoplasmic reticulum. KLMA 40471 GPI G6 M9 ERAD2B, no gene assigned.
- KLMA_40471_GPI_G6_M9_misf_G4 -> KLMA_40471_GPI_G6_M9_misf_G5 in the endoplasmic reticulum. KLMA 40471 GPI G6 M9 sec Cue1p Ubc6p Ubc7p Hrd1p Hrd3p Der1p complex, no gene assigned.
- KLMA_40471_GPI_G6_M9_misf_G4 -> KLMA_40471_GPI_G6_M9_misf_G5 in the endoplasmic reticulum. KLMA 40471 GPI G6 M9 ERADM2 sec Cue1p Ubc6p Ubc7p Doa10p complex, no gene assigned.
- KLMA 40471 misfolding -> KLMA 40471 subunit in the cytoplasm. KLMA_40471_degradation_misfolding_c, no gene assigned.
- 317 ATP + 317 H2O + KLMA 40471 subunit -> 317 H+ + 317 ADP + 317 phosphate + 19 L-glycine + 15 L-serine + 12 L-glutamate + 11 L-glutamine + 14 L-aspartate + 14 L-alanine + 8 L-asparagine + 10 L-arginine + 9 L-threonine + L-cysteine + 2 L-tryptophan + 4 L-methionine + 34 L-leucine + 15 L-valine + 14 L-isoleucine + 19 L-lysine + 13 L-proline + 5 L-histidine + 15 L-phenylalanine + 11 L-tyrosine in the cytoplasm. r_KLMA_40471_subunit_degradation, no gene assigned.
- KLMA_40471_GPI_G6_M9_misf -> KLMA_40471_GPI_G6_M9_misf2 in the endoplasmic reticulum. KLMA 40471 GPI G6 M9 cycle accumulation, no gene assigned.
- GDP-alpha-D-mannose[Golgi] + KLMA 40471 GPI G6 M8[Golgi] -> GDP[Golgi] + KLMA 40471 GPI G6 M8 GNG G1[Golgi] in the Golgi. KLMA 40471 GPI G6 M8 GLNG Golgi N linked glycosylation I sec Och1p complex, no gene assigned.
- GDP-alpha-D-mannose[Golgi] + KLMA 40471 GPI G6 M8 GNG G1[Golgi] -> GDP[Golgi] + KLMA 40471 GPI G6 M8 GNG G2[Golgi] in the Golgi. KLMA 40471 GPI G6 M8 GLNG Golgi N linked glycosylation II sec MPOLI complex, no gene assigned.
- 7.8 GDP-alpha-D-mannose[Golgi] + KLMA 40471 GPI G6 M8 GNG G2[Golgi] -> 7.8 GDP[Golgi] + KLMA 40471 GPI G6 M8 GNG G3[Golgi] in the Golgi. KLMA 40471 GPI G6 M8 GLNG Golgi N linked glycosylation III sec MPoLII complex, no gene assigned.
- GDP-alpha-D-mannose[Golgi] + KLMA 40471 GPI G6 M8 GNG G3[Golgi] -> GDP[Golgi] + KLMA 40471 GPI G6 M8 GNG G4[Golgi] in the Golgi. KLMA 40471 GPI G6 M8 GLNG Golgi N linked glycosylation II sec Mnn1p Mnn2p Mnn5p complex, no gene assigned.
- KLMA 40471 GPI G6 M8 GNG G4[Golgi] -> KLMA 40471 GPI G6 M8 GNG G4 mature[Golgi] in the Golgi. KLMA_40471_GPI_G6_M8_GNG_G4 Mature, no gene assigned.
- KLMA_40471_mature -> KLMA_40471_folding in the endoplasmic reticulum. KLMA_40471_GPI_G6_M8_GNG_G4_mature_GLER3_final demand, no gene assigned.
- KLMA_40486_OG_M1_M9_misf -> KLMA_40486_OG_M1_M9_misf_G1 in the endoplasmic reticulum. KLMA 40486 OG M1 M9 ERAD2B, no gene assigned.
- KLMA_40486_OG_M1_M9_misf_G3 -> KLMA_40486_OG_M1_M9_misf_G4 in the endoplasmic reticulum. KLMA 40486 OG M1 M9 GPImisfoldII, no gene assigned.
- KLMA_40486_OG_M1_M9_misf_G4 -> KLMA_40486_OG_M1_M9_misf_G5 in the endoplasmic reticulum. KLMA 40486 OG M1 M9 sec Cue1p Ubc6p Ubc7p Hrd1p Hrd3p Der1p complex, no gene assigned.
- KLMA_40486_OG_M1_M9_misf_G4 -> KLMA_40486_OG_M1_M9_misf_G5 in the endoplasmic reticulum. KLMA 40486 OG M1 M9 ERADM2 sec Cue1p Ubc6p Ubc7p Doa10p complex, no gene assigned.
- KLMA 40486 misfolding -> KLMA 40486 subunit in the cytoplasm. KLMA_40486_degradation_misfolding_c, no gene assigned.
- 971 ATP + 971 H2O + KLMA 40486 subunit -> 971 H+ + 971 ADP + 971 phosphate + 33 L-glycine + 43 L-serine + 41 L-glutamate + 24 L-glutamine + 39 L-aspartate + 58 L-alanine + 29 L-asparagine + 33 L-arginine + 45 L-threonine + 4 L-cysteine + 19 L-tryptophan + 16 L-methionine + 73 L-leucine + 58 L-valine + 42 L-isoleucine + 37 L-lysine + 35 L-proline + 21 L-histidine + 53 L-phenylalanine + 45 L-tyrosine in the cytoplasm. r_KLMA_40486_subunit_degradation, no gene assigned.
- KLMA_40486_OG_M1_M9_misf -> KLMA_40486_OG_M1_M9_misf2 in the endoplasmic reticulum. KLMA 40486 OG M1 M9 cycle accumulation, no gene assigned.
- GDP-alpha-D-mannose[Golgi] + KLMA 40486 OG M1 M8[Golgi] -> GDP[Golgi] + KLMA 40486 OG M1 M8 GNG G1[Golgi] in the Golgi. KLMA 40486 OG M1 M8 GLNG Golgi N linked glycosylation I sec Och1p complex, no gene assigned.
- GDP-alpha-D-mannose[Golgi] + KLMA 40486 OG M1 M8 GNG G1[Golgi] -> GDP[Golgi] + KLMA 40486 OG M1 M8 GNG G2[Golgi] in the Golgi. KLMA 40486 OG M1 M8 GLNG Golgi N linked glycosylation II sec MPOLI complex, no gene assigned.
- 7.8 GDP-alpha-D-mannose[Golgi] + KLMA 40486 OG M1 M8 GNG G2[Golgi] -> 7.8 GDP[Golgi] + KLMA 40486 OG M1 M8 GNG G3[Golgi] in the Golgi. KLMA 40486 OG M1 M8 GLNG Golgi N linked glycosylation III sec MPoLII complex, no gene assigned.
- GDP-alpha-D-mannose[Golgi] + KLMA 40486 OG M1 M8 GNG G3[Golgi] -> GDP[Golgi] + KLMA 40486 OG M1 M8 GNG G4[Golgi] in the Golgi. KLMA 40486 OG M1 M8 GLNG Golgi N linked glycosylation II sec Mnn1p Mnn2p Mnn5p complex, no gene assigned.